One subsystem of AGORA2 Bacillus cereus AH676, a genome-scale metabolic model of Bacillus cereus AH676, version 2.01: 5 reactions and 7 genes.

- Dimethylallyl diphosphate + Isopentenyl diphosphate → Geranyl diphosphate + Diphosphate in the cytosol. Dimethylallyltranstransferase (EC 2.5.1.1), encoded by unknown genes and BCERE0027_RS20130 and unknown gene.
- Geranyl diphosphate + Isopentenyl diphosphate → Farnesyl diphosphate + Diphosphate in the cytosol. Geranyltranstransferase (EC 2.5.1.10), encoded by (unknown gene and BCERE0027_RS20130 and unknown genes or BCERE0027_RS20130.
- Farnesyl diphosphate + Isopentenyl diphosphate → 2-trans,6-trans,10-trans-geranylgeranyl diphosphate(3-) + Diphosphate in the cytosol. Farnesyltranstransferase (EC 2.5.1.29), encoded by (BCERE0027_RS07370 or WP_000776077.1) or BCERE0027_RS07360.
- Farnesyl diphosphate + Isopentenyl diphosphate → Diphosphate + trans,trans,cis-Geranylgeranyl diphosphate in the cytosol. Farnesyltranstransferase (Trans, Trans, Cis-Geranylgeranyl Diphosphate-Generating) (EC 2.5.1.-), encoded by BCERE0027_RS18010.
- H+ + NADH + O2 + squalene → (S)-2,3-epoxysqualene + H2O + NAD+ in the cytosol. Squalene epoxidase (nad[c]), encoded by WP_000746520.1 or WP_001075741.1.

Genes: BCERE0027_RS20130, BCERE0027_RS07370, WP_000776077.1, BCERE0027_RS07360, BCERE0027_RS18010, WP_000746520.1, WP_001075741.1

Subsystem: Cholesterol metabolism